SRR9275538.asm1 (Gibbons-Lab/2021_microbiome_course_data): Alternate Carbon Metabolism
Organism: an organism or community that the file does not name
108 reactions and 77 genes.
The model file names no subsystems; reactions are grouped by the subsystem or pathway that their identifiers have in BiGG, VMH, KEGG or MetaCyc, so a group may be only a fragment of its pathway.

reaction | equation | compartment | EC | gene rule | PMID
S-Propane-1,2-diol facilitated transport | (S)-Propane-1,2-diol [extracellular space] ⇌ (S)-Propane-1,2-diol [cytosol] | several | - | k141_14_120 | -
Lacaldehyde reductase (S-propane-1,2-diol forming) | H+ + L-Lactaldehyde + NADH ⇌ (S)-Propane-1,2-diol + NAD+ | cytosol | 1.1.1.77 | k141_72_110 or k141_72_13 or k141_84_186 | -
2-dehydro-3-deoxy-D-arabinonate Aldolase | 2-dehydro-3-deoxy-D-arabinonate ⇌ Glycolaldehyde + Pyruvate | cytosol | - | k141_87_8 | -
2-dehydro-D-gluconate reductase (NADH) | 2-Dehydro-D-gluconate + H+ + NADH → D-Gluconate + NAD+ | cytosol | - | k141_27_48 | -
5-keto-D-gluconate 5-reductase | D-Gluconate + NAD+ ⇌ 5-Dehydro-D-gluconate + H+ + NADH | cytosol | - | k141_71_38 | -
5-dehydro-D-gluconate reductase | 5-Dehydro-D-gluconate + H+ + NADPH → D-Gluconate + NADP+ | cytosol | 1.1.1.69 | k141_71_38 | -
Gluconokinase | ATP + D-Gluconate → 6-Phospho-D-gluconate + ADP + H+ | cytosol | 2.7.1.12 | k141_77_9 or k141_84_36 | -
Phosphogluconate phosphatase | 6-Phospho-D-gluconate + H2O → D-Gluconate + Phosphate | cytosol | - | k141_66_54 | -
L-idonate 5-dehydrogenase | 5-Dehydro-D-gluconate + H+ + NADH ⇌ L-Idonate + NAD+ | cytosol | 1.1.1.264, 1.1.1.366 | - | -
2-dehydro-D-gluconate reductase (NADPH) | 2-Dehydro-D-gluconate + H+ + NADPH → D-Gluconate + NADP+ | cytosol | 1.1.1.215 | k141_27_48 | -
N-acetylmuramate 6-phosphate hydrolase | N-acetylmuramate 6-phosphate + H2O → N-Acetyl-D-glucosamine 6-phosphate + D-Lactate | cytosol | 4.2.1.126 | - | -
N-acetylglucosamine-6-phosphate deacetylase | N-Acetyl-D-glucosamine 6-phosphate + H2O → Acetate + D-Glucosamine 6-phosphate | cytosol | 3.5.1.25 | k141_35_56 | -
Glucosamine-6-phosphate deaminase | D-Glucosamine 6-phosphate + H2O → D-Fructose 6-phosphate + Ammonium | cytosol | 3.5.99.6 | k141_35_55 | -
D-fructose 6-phosphate phosphatase | D-Fructose 6-phosphate + H2O → D-Fructose + Phosphate | cytosol | - | k141_17_17 or k141_39_39 | -
Hexokinase (D-fructose:ATP) | ATP + D-Fructose → ADP + D-Fructose 6-phosphate + H+ | cytosol | 2.7.1.1, 2.7.1.4 | k141_15_2 or k141_35_51 or k141_35_53 or k141_72_129 | -
Mannitol-1-phosphate 5-dehydrogenase | D-Mannitol 1-phosphate + NAD+ ⇌ D-Fructose 6-phosphate + H+ + NADH | cytosol | 1.1.1.17 | - | -
Mannose-6-phosphate isomerase | D-Mannose 6-phosphate ⇌ D-Fructose 6-phosphate | cytosol | 5.3.1.8 | k141_17_15 or k141_1_9 | -
Sorbitol-6-phosphate dehydrogenase | NAD+ + D-Sorbitol 6-phosphate ⇌ D-Fructose 6-phosphate + H+ + NADH | cytosol | 1.1.1.140 | - | -
Xylose isomerase | D-Glucose ⇌ D-Fructose | cytosol | 5.3.1.5 | k141_3_4 | -
N-acetylmannosamine 6-phosphate epimerase | N-Acetyl-D-mannosamine 6-phosphate ⇌ N-Acetyl-D-glucosamine 6-phosphate | cytosol | 5.1.3.9 | - | -
N-Acetylneuraminate lyase | N-Acetylneuraminate → N-Acetyl-D-mannosamine + Pyruvate | cytosol | 4.1.3.3 | k141_84_117 | -
N-acetyl-D-mannosamine kinase | N-Acetyl-D-mannosamine + ATP → N-Acetyl-D-mannosamine 6-phosphate + ADP + H+ | cytosol | 2.7.1.60 | k141_60_13 or k141_72_127 | -
Adenosine hydrolase | Adenosine + H2O → Adenine + D-Ribose | cytosol | 3.2.2.1, 3.2.2.7, 3.2.2.8 | k141_10_20 or k141_87_32 | -
Ribokinase | ATP + D-Ribose → ADP + H+ + Alpha-D-Ribose 5-phosphate | cytosol | 2.7.1.15 | k141_15_2 or k141_78_10 | -
Phosphopentomutase | Alpha-D-Ribose 1-phosphate ⇌ Alpha-D-Ribose 5-phosphate | cytosol | 5.4.2.2, 5.4.2.7 | k141_72_68 or k141_84_123 | -
Ribose 5-phosphate phosphatase | H2O + Alpha-D-Ribose 5-phosphate → Phosphate + D-Ribose | cytosol | - | k141_17_17 or k141_39_39 | -
Alcohol dehydrogenase (methanol) | Methanol + NAD+ ⇌ Formaldehyde + H+ + NADH | cytosol | 1.1.1.244 | k141_72_110 or k141_72_13 | -
Alcohol dehydrogenase (butanol) | Butanol + NAD+ ⇌ Butanal + H+ + NADH | cytosol | 1.1.1.- | k141_72_110 or k141_72_17 | -
Aldehyde dehydrogenase (butanal, NAD) | Butanal + H2O + NAD+ → Butyrate (n-C4:0) + 2 H+ + NADH | cytosol | - | k141_84_186 | -
Aldehyde dehydrogenase (phenylacetaldehyde, NAD) | H2O + NAD+ + Phenylacetaldehyde ⇌ 2 H+ + NADH + Phenylacetic acid | cytosol | 1.2.1.39, 1.2.1.5 | k141_84_186 | -
L-arabinose isomerase | L-Arabinose ⇌ L-Ribulose | cytosol | 5.3.1.4, 5.3.1.5 | k141_84_38 | -
L-ribulokinase (L-ribulose) | ATP + L-Ribulose → ADP + H+ + L-Ribulose 5-phosphate | cytosol | 2.7.1.16 | k141_35_2 or k141_84_36 | -
L-ribulose-phosphate 4-epimerase | L-Ribulose 5-phosphate ⇌ D-Xylulose 5-phosphate | cytosol | 5.1.3.4 | k141_71_101 or k141_84_37 | -
L-ascorbate 6-phosphate lactonase | L-ascorbate-6-phosphate + H2O → 3-keto-L-gulonate-6-phosphate + H+ | cytosol | 3.1.1.- | - | -
3-keto-L-gulonate 6-phosphate decarboxylase | 3-keto-L-gulonate-6-phosphate + H+ → CO2 + L-Xylulose 5-phosphate | cytosol | 4.1.1.85 | - | -
L-xylulose 5-phosphate 3-epimerase | L-Xylulose 5-phosphate → L-Ribulose 5-phosphate | cytosol | 5.-.-.-, 5.1.3.22 | - | -
6-phospho-beta-glucosidase | 6-Phospho-beta-D-glucosyl-(1,4)-D-glucose + H2O → D-Glucose 6-phosphate + D-Glucose | cytosol | - | - | -
Phosphoglucomutase | D-Glucose 1-phosphate ⇌ D-Glucose 6-phosphate | cytosol | 5.4.2.2, 5.4.2.5, 5.4.2.8 | k141_66_54 or k141_72_68 or k141_84_123 | -
3,5-cyclic-nucleotide phosphodiesterase | Cyclic diguanosine monophosphate + H2O → 5-Phosphoguanylyl(3->5)guanosine + H+ | cytosol | - | k141_27_81 | -
Cytidine hydrolase | Cytidine + H2O → Cytosine + D-Ribose | cytosol | 3.2.2.3, 3.2.2.8 | k141_10_20 | -
Diacetylchitobiose-6-phosphate hydrolase | Diacetylchitobiose-6-phosphate + H2O → N-Acetyl-D-glucosamine 6-phosphate + N-Acetyl-D-glucosamine | cytosol | - | - | -
2,5-diketo-D-gluconate reductase | 2,5-diketo-D-gluconate + H+ + NADPH → 2-Dehydro-L-gulonate + NADP+ | cytosol | - | k141_35_1 or k141_72_137 or k141_84_53 | -
2-dehydro-L-gulonate reductase (NADH) | 2-Dehydro-L-gulonate + H+ + NADH → L-Idonate + NAD+ | cytosol | - | k141_27_48 | -
2-dehydro-L-gulonate reductase (NADPH) | 2-Dehydro-L-gulonate + H+ + NADPH → L-Idonate + NADP+ | cytosol | - | k141_27_48 | -
2,5-diketo-D-gluconate reductase (NADH) | 2,5-diketo-D-gluconate + H+ + NADH → 5-Dehydro-D-gluconate + NAD+ | cytosol | - | k141_27_48 | -
2,5-diketo-D-gluconate reductase (NADPH) | 2,5-diketo-D-gluconate + H+ + NADPH → 5-Dehydro-D-gluconate + NADP+ | cytosol | 1.1.1.215 | k141_27_48 | -
Deoxyribokinase | ATP + Deoxyribose → 2-Deoxy-D-ribose 5-phosphate + ADP + H+ | cytosol | 2.7.1.15 | k141_15_2 or k141_78_10 | -
Deoxyribose-phosphate aldolase | 2-Deoxy-D-ribose 5-phosphate → Acetaldehyde + Glyceraldehyde 3-phosphate | cytosol | 4.1.2.4 | - | -
Aldehyde dehydrogenase (acetaldehyde, NAD) | Acetaldehyde + H2O + NAD+ → Acetate + 2 H+ + NADH | cytosol | 1.2.1.3, 1.2.1.5 | k141_84_186 | -
Aldehyde dehydrogenase (acetaldehyde, NADP) | Acetaldehyde + H2O + NADP+ → Acetate + 2 H+ + NADPH | cytosol | 1.2.1.-, 1.2.1.4, 1.2.1.5 | k141_84_186 | -
Glyceraldehyde-3-phosphate phosphatase | Glyceraldehyde 3-phosphate + H2O → D-Glyceraldehyde + Phosphate | cytosol | - | k141_39_39 | -
Alcohol dehydrogenase (glycerol) | D-Glyceraldehyde + H+ + NADH ⇌ Glycerol + NAD+ | cytosol | 1.1.1.21, 1.1.1.72 | k141_47_12 or k141_72_110 or k141_72_13 or k141_72_17 | -
Glycerol kinase | ATP + Glycerol → ADP + Glycerol 3-phosphate + H+ | cytosol | 2.7.1.30 | k141_35_2 | -
Glycerol-3-phosphate dehydrogenase (NADP) | Glycerol 3-phosphate + NADP+ ⇌ Dihydroxyacetone phosphate + H+ + NADPH | cytosol | 1.1.1.94 | k141_14_19 | -
Alkaline phosphatase | Dihydroxyacetone phosphate + H2O → Dihydroxyacetone + Phosphate | cytosol | 3.1.3.1, 3.1.3.2 | k141_27_106 | -
Dihydroxyacetone phosphotransferase | Dihydroxyacetone + Phosphoenolpyruvate → Dihydroxyacetone phosphate + Pyruvate | cytosol | 2.7.1.121 | k141_14_121 or (k141_14_121 and k141_14_122) | -
L-fuculose 1-phosphate aldolase | L-Fuculose 1-phosphate ⇌ Dihydroxyacetone phosphate + L-Lactaldehyde | cytosol | 4.1.2.17 | k141_84_37 | -
Lactaldehyde dehydrogenase | H2O + L-Lactaldehyde + NAD+ → 2 H+ + L-Lactate + NADH | cytosol | 1.2.1.22 | k141_84_186 | -
Glycerol-3-phosphatase | Glycerol 3-phosphate + H2O → Glycerol + Phosphate | cytosol | 3.1.3.2, 3.1.3.21 | k141_39_31 | -
D-fructose 1-phosphate phosphatase | D-Fructose 1-phosphate + H2O → D-Fructose + Phosphate | cytosol | - | k141_17_17 or k141_39_39 | -
Beta-fructofuranosidase | H2O + Sucrose 6-phosphate → D-Fructose + D-Glucose 6-phosphate | cytosol | 3.2.1.26 | k141_10_23 | -
A-galactosidase (melibiose) | H2O + Melibiose → D-Galactose + D-Glucose | cytosol | 3.2.1.22 | k141_41_7 | -
Galactokinase | ATP + D-Galactose ⇌ ADP + Alpha-D-Galactose 1-phosphate + H+ | cytosol | 2.7.1.6 | k141_84_96 | -
UDPglucose--hexose-1-phosphate uridylyltransferase | Alpha-D-Galactose 1-phosphate + UDPglucose ⇌ D-Glucose 1-phosphate + UDPgalactose | cytosol | 2.7.7.12 | k141_84_95 | -
Maltodextrin phosphorylase (maltopentaose) | Maltopentaose + Phosphate ⇌ D-Glucose 1-phosphate + Maltotetraose | cytosol | 2.4.1.1 | k141_38_9 | -
Maltodextrin phosphorylase (maltohexaose) | Maltohexaose + Phosphate ⇌ D-Glucose 1-phosphate + Maltopentaose | cytosol | 2.4.1.1 | k141_38_9 | -
Maltodextrin phosphorylase (maltoheptaose) | Maltoheptaose + Phosphate ⇌ D-Glucose 1-phosphate + Maltohexaose | cytosol | 2.4.1.1 | k141_38_9 | -
Amylomaltase (maltohexaose) | Maltose + Maltohexaose → D-Glucose + Maltoheptaose | cytosol | 2.4.1.25 | k141_66_69 or k141_72_5 | -
Maltodextrin glucosidase (maltoheptaose) | H2O + Maltoheptaose → D-Glucose + Maltohexaose | cytosol | 3.2.1.20 | k141_26_23 or k141_41_13 | -
Maltodextrin glucosidase (maltohexaose) | H2O + Maltohexaose → D-Glucose + Maltopentaose | cytosol | 3.2.1.20 | k141_26_23 or k141_41_13 | -
Amylomaltase (maltopentaose) | Maltose + Maltopentaose → D-Glucose + Maltohexaose | cytosol | 2.4.1.25 | k141_66_69 or k141_72_5 | -
Maltodextrin glucosidase (maltopentaose) | H2O + Maltopentaose → D-Glucose + Maltotetraose | cytosol | 3.2.1.20, 3.2.1.74 | k141_26_23 or k141_41_13 | -
Amylomaltase (maltotetraose) | Maltose + Maltotetraose → D-Glucose + Maltopentaose | cytosol | 2.4.1.25 | k141_66_69 or k141_72_5 | -
Maltodextrin glucosidase (maltotetraose) | H2O + Maltotetraose → D-Glucose + Maltotriose | cytosol | - | k141_26_23 or k141_41_13 | -
Amylomaltase (maltotriose) | Maltose + Maltotriose → D-Glucose + Maltotetraose | cytosol | 2.4.1.25 | k141_66_69 or k141_72_5 | -
Maltodextrin glucosidase (maltotriose) | H2O + Maltotriose → D-Glucose + Maltose | cytosol | 3.2.1.20 | k141_26_23 or k141_27_27 or k141_41_13 | -
Maltose trehalose isomerase | Trehalose ⇌ Maltose | cytosol | 5.4.99.16 | k141_41_13 or k141_66_71 | -
UDPglucose 4-epimerase | UDPglucose ⇌ UDPgalactose | cytosol | 5.1.3.2 | k141_72_108 or k141_72_81 | -
Galactitol-1-phosphate dehydrogenase | Galactitol 1-phosphate + NAD+ ⇌ H+ + NADH + D-Tagatose 6-phosphate | cytosol | 1.1.1.251 | k141_47_12 or k141_72_9 | -
3-hydroxyadipyl-CoA dehydrogenase (NAD+) | (3S)-3-Hydroxyadipyl-CoA + NAD+ ⇌ H+ + NADH + 3-Oxoadipyl-CoA | cytosol | 1.1.1.157, 1.1.1.35 | k141_27_26 | -
Hydroxypyruvate reductase (NADH) | H+ + Hydroxypyruvate + NADH → (R)-Glycerate + NAD+ | cytosol | 1.1.1.26, 1.1.1.29, 1.1.1.81 | k141_27_48 or k141_35_17 or k141_35_22 | -
Hydroxypyruvate reductase (NADPH) | H+ + Hydroxypyruvate + NADPH → (R)-Glycerate + NADP+ | cytosol | 1.1.1.79, 1.1.1.81 | k141_27_48 or k141_35_22 | -
Acetyl-CoA:hexanoate-CoA transferase | Acetyl-CoA + Hexanoate (n-C6:0) → Acetate + Hexanoyl-CoA (n-C6:0CoA) | cytosol | 2.8.3.8 | - | -
B-galactosidase | H2O + Lactose → D-Galactose + D-Glucose | cytosol | 3.2.1.108, 3.2.1.23 | k141_70_12 or k141_7_5 or k141_84_141 | -
B-galactosidase | H2O + Lactose → D-Galactose + D-Glucose | periplasm | 3.2.1.108, 3.2.1.23 | k141_67_4 or k141_7_8 | -
Malate decarboxylating oxidoreductase (decarboxylating) | D-Malate + NAD+ → CO2 + NADH + Pyruvate | cytosol | 1.1.1.83 | k141_84_88 | -
3-Methylbutanoyl-CoA:(acceptor) 2,3-oxidoreductase | FAD + Isovaleryl-CoA ⇌ 3-Methylbut-2-enoyl-CoA + FADH2 | cytosol | 1.3.8.4, 1.3.8.7, 1.3.99.10 | - | -
2-methylcitrate dehydratase | 2-Methylcitrate → Cis-2-Methylaconitate + H2O | cytosol | 4.2.1.79 | - | -
2-methylisocitrate dehydratase | Cis-2-Methylaconitate + H2O ⇌ Methylisocitrate | cytosol | 4.2.1.99 | k141_78_46 | -
Methylmalonyl-CoA decarboxylase | H+ + (S)-Methylmalonyl-CoA → CO2 + Propanoyl-CoA | cytosol | 4.1.1.41, 4.1.1.9 | k141_6_8 | -
Phosphate acetyltransferase | Phosphate + Propanoyl-CoA → CoA + Propanoyl phosphate | cytosol | 2.3.1.222, 2.3.1.8 | k141_70_6 | -
Propionate kinase | ADP + Propanoyl phosphate ⇌ ATP + Propionate (n-C3:0) | cytosol | 2.7.2.15 | k141_70_7 | -
2-Oxobutanoate formate lyase | 2-Oxobutanoate + CoA → Formate + Propanoyl-CoA | cytosol | 2.3.1.54 | k141_28_15 or (k141_28_15 and k141_28_16) | -
Phosphoglycolate phosphatase | 2-Phosphoglycolate + H2O → Glycolate + Phosphate | cytosol | 3.1.3.18 | k141_39_39 or k141_66_54 | -
Phosphomannomutase | D-Mannose 1-phosphate ⇌ D-Mannose 6-phosphate | cytosol | 5.4.2.8 | k141_26_68 or k141_72_68 or k141_84_123 | -
Mannose 6-phosphate phosphatase | H2O + D-Mannose 6-phosphate → D-Mannose + Phosphate | cytosol | - | k141_17_17 or k141_39_39 | -
Hexokinase (D-mannose:ATP) | ATP + D-Mannose → ADP + H+ + D-Mannose 6-phosphate | cytosol | 2.7.1.1, 2.7.1.7 | k141_35_53 or k141_72_127 | -
Propane-1,2-diol:NADP+ 1-oxidoreductase | H+ + D-Lactaldehyde + NADPH → (R)-Propane-1,2-diol + NADP+ | cytosol | 1.1.1 | k141_35_1 | -
Ribulose-5-Phosphate Phosphatase | H2O + D-Ribulose 5-phosphate → Phosphate + D-Ribulose | cytosol | - | k141_39_39 | -
Sucrose hydrolyzing enzyme | H2O + Sucrose → D-Fructose + D-Glucose | cytosol | 2.4.1.10, 2.4.1.4, 2.4.1.9, 3.2.1.10, 3.2.1.20, 3.2.1.26, 3.2.1.48 | k141_10_23 or k141_41_13 | -
Trehalose-6-phosphate hydrolase | H2O + Alpha,alpha'-Trehalose 6-phosphate → D-Glucose 6-phosphate + D-Glucose | cytosol | 3.2.1.122, 3.2.1.93 | k141_41_13 | -
Uridine hydrolase | H2O + Uridine → D-Ribose + Uracil | cytosol | 3.2.2.3 | k141_10_20 | -
Xylose isomerase | D-Xylose ⇌ D-Xylulose | cytosol | 5.3.1.5 | k141_3_4 | -
Xylulokinase | ATP + D-Xylulose → ADP + H+ + D-Xylulose 5-phosphate | cytosol | 2.7.1.17 | k141_35_2 or k141_60_12 or k141_84_36 | -
Gamma-glutamyl-gamma aminobutyric acid dehydrogenase | Gamma-glutamyl-gamma-butyraldehyde + H2O + NADP+ ⇌ Gamma-glutamyl-gamma aminobutyric acid + 2 H+ + NADPH | cytosol | 1.2.1.- | - | -
Gamma-glutamyl-gamma-aminobutyric acid hydrolase | Gamma-glutamyl-gamma aminobutyric acid + H2O → 4-Aminobutanoate + L-Glutamate | cytosol | 3.5.1.94 | k141_84_39 | -
Gamma glutamyl putrescine synthase | ATP + L-Glutamate + Putrescine → ADP + Gamma-glutamyl-putrescine + H+ + Phosphate | cytosol | 6.3.1.11 | k141_35_11 | -
Gamma glutamyl putrescine oxidase | Gamma-glutamyl-putrescine + H2O + O2 → Gamma-glutamyl-gamma-butyraldehyde + Hydrogen peroxide + Ammonium | cytosol | - | - | -

Genes: k141_14_120, k141_87_8, k141_27_48, k141_71_38, k141_84_117, k141_10_20, k141_87_32, k141_35_56, k141_72_110, k141_72_13, k141_47_12, k141_72_17, k141_84_186, k141_27_106, k141_66_69, k141_72_5, k141_60_13, k141_72_127, k141_84_38, k141_27_81, k141_14_121, k141_14_122, k141_35_1, k141_72_137, k141_84_53, k141_15_2, k141_78_10, k141_17_17, k141_39_39, k141_84_37, k141_10_23, k141_14_19, k141_39_31, k141_35_55, k141_84_96, k141_41_7, k141_84_39, k141_35_11, k141_72_9, k141_35_2, k141_77_9, k141_84_36, k141_66_54, k141_27_26, k141_35_53, k141_35_51, k141_72_129, k141_35_17, k141_35_22, k141_70_12, k141_7_5, k141_84_141, k141_67_4, k141_7_8, k141_84_88, k141_17_15, k141_1_9, k141_78_46, k141_26_23, k141_27_27, k141_41_13, k141_38_9, k141_6_8, k141_66_71, k141_28_15, k141_28_16, k141_72_68, k141_84_123, k141_26_68, k141_70_7, k141_70_6, k141_71_101, k141_72_108, k141_72_81, k141_84_95, k141_3_4, k141_60_12